One subsystem of 1056_or_mb1_mdr_rdr_dp_mb2_lib_bz_fix (JorgeAEP/JorgeEspejel_MasterThesis), a genome-scale metabolic model of an organism or community that the file does not name: 5 reactions and 4 genes.
The model file names no subsystems; reactions are grouped by the subsystem or pathway that their identifiers have in BiGG, VMH, KEGG or MetaCyc, so a group may be only a fragment of its pathway.

- Deamino-NAD+ + H2O -> AMP + 2 H+ + Nicotinate D-ribonucleotide in the cytosol. Deamino-NAD+ nucleotidohydrolase (EC 3.6.1.22, 3.6.1.9), encoded by LGNGDG_03928.
- H2O + Nicotinate D-ribonucleotide -> Nicotinate D-ribonucleoside + Phosphate in the cytosol. 5'-nucleotidase (EC 3.1.3.-, 3.1.3.5), encoded by LGNGDG_00348.
- ATP + Deamino-NAD+ + L-Glutamine + H2O -> AMP + L-Glutamate + H+ + NAD+ + Diphosphate in the cytosol. Nicotinate-mononucleotide adenylyltransferase (EC 6.3.5.1), encoded by LGNGDG_02204 or LGNGDG_04758.
- H2O + NMN -> Phosphate + N Ribosylnicotinamide in the cytosol. Nicotinamide ribonucleotide phosphohydrolase (EC 3.1.3.-, 3.1.3.5), encoded by LGNGDG_00348.
- Phosphate + N Ribosylnicotinamide <-> H+ + Nicotinamide + Alpha-D-Ribose 1-phosphate in the cytosol. Purine nucleoside phosphorylase (EC 2.4.2.1), no gene assigned.

Subsystem: NAD Metabolism